A KEGG organism pathway
Organism: Vibrio vulnificus MO6-24/O (Prokaryotes > Bacteria > other Gammaproteobacteria > Vibrio)
Projected from a reference pathway through KEGG orthologs, so not all of it need apply to this organism.
Only part of this genome's gene assignments is listed here.

[Reaction sequence 1]
1) L-Glutamate => N-Acetyl-L-glutamate. Acetyl-CoA + L-Glutamate <=> CoA + N-Acetyl-L-glutamate (R00259, EC 2.3.1.1). Catalysed by argininosuccinate lyase / amino-acid N-acetyltransferase: VVMO6_00315; amino-acid N-acetyltransferase: VVMO6_00690; N-acetylglutamate synthase: VVMO6_04236.
2) N-Acetyl-L-glutamate => N-Acetyl-L-glutamate 5-phosphate. ATP + N-Acetyl-L-glutamate <=> ADP + N-Acetyl-L-glutamate 5-phosphate (R02649, EC 2.7.2.8). Catalysed by acetylglutamate kinase: VVMO6_00313.
3) N-Acetyl-L-glutamate 5-phosphate => N-Acetyl-L-glutamate 5-semialdehyde. N-Acetyl-L-glutamate 5-semialdehyde + Orthophosphate + NADP+ <=> N-Acetyl-L-glutamate 5-phosphate + NADPH + H+ (R03443, EC 1.2.1.38). Catalysed by N-acetyl-gamma-glutamyl-phosphate reductase: VVMO6_00312.
4) N-Acetyl-L-glutamate 5-semialdehyde => N-Acetylornithine. N-Acetylornithine + 2-Oxoglutarate <=> N-Acetyl-L-glutamate 5-semialdehyde + L-Glutamate (R02283, EC 2.6.1.11). Catalysed by acetylornithine/N-succinyldiaminopimelate aminotransferase: VVMO6_00258.
5) N-Acetylornithine => L-Ornithine. N-Acetylornithine + H2O <=> Acetate + L-Ornithine (R00669, EC 3.5.1.16). Catalysed by acetylornithine deacetylase: VVMO6_00311.

[Reaction sequence 2]
1) Carbamoyl phosphate + L-Ornithine => L-Citrulline. Carbamoyl phosphate + L-Ornithine <=> Orthophosphate + L-Citrulline (R01398, EC 2.1.3.3). Catalysed by ornithine carbamoyltransferase: VVMO6_00393.
2) L-Citrulline + L-Aspartate => N-(L-Arginino)succinate. ATP + L-Citrulline + L-Aspartate <=> AMP + Diphosphate + N-(L-Arginino)succinate (R01954, EC 6.3.4.5). Catalysed by argininosuccinate synthase: VVMO6_00314.
3) N-(L-Arginino)succinate => L-Arginine + Fumarate. N-(L-Arginino)succinate <=> Fumarate + L-Arginine (R01086, EC 4.3.2.1). Catalysed by argininosuccinate lyase / amino-acid N-acetyltransferase: VVMO6_00315.

[Reaction sequence 3 (genes listed for only part of it)]
1) Ammonia => L-Glutamine. ATP + L-Glutamate + Ammonia <=> ADP + Orthophosphate + L-Glutamine (R00253, EC 6.3.1.2). Catalysed by glutamine synthetase: VVMO6_02883.
2) L-Glutamine => Carbamoyl phosphate. 2 ATP + L-Glutamine + HCO3- + H2O <=> 2 ADP + Orthophosphate + L-Glutamate + Carbamoyl phosphate (R00575, EC 6.3.5.5). Catalysed by carbamoyl-phosphate synthase large subunit: VVMO6_02564; carbamoyl-phosphate synthase small subunit: VVMO6_02565.
3) Carbamoyl phosphate => L-Citrulline. Reaction R01398 (VVMO6_00393), as in step 1 of reaction sequence 2.
4) L-Citrulline => N-(L-Arginino)succinate. Reaction R01954 (VVMO6_00314), as in step 2 of reaction sequence 2.
5) N-(L-Arginino)succinate => L-Arginine. Reaction R01086 (VVMO6_00315), as in step 3 of reaction sequence 2.
6) L-Arginine => CO2 + Ammonia. Reaction R13308.

[Further reactions]
N-Acetyl-L-citrulline => L-Citrulline. N-Acetyl-L-citrulline + H2O <=> Acetate + L-Citrulline (R09107, EC 3.5.1.16). Catalysed by acetylornithine deacetylase: VVMO6_00311.
L-Glutamate <=> Ammonia. L-Glutamate + NAD+ + H2O <=> 2-Oxoglutarate + Ammonia + NADH + H+ (R00243, EC 1.4.1.2). Catalysed by glutamate dehydrogenase: VVMO6_01541.
L-Arginine <=> L-Citrulline. L-Arginine + H2O <=> L-Citrulline + Ammonia (R00552, EC 3.5.3.6). Catalysed by arginine deiminase: VVMO6_00394.
L-Glutamine => Ammonia. L-Glutamine + H2O <=> L-Glutamate + Ammonia (R00256, EC 3.5.1.2, 6.3.5.5). Catalysed by glutaminase: VVMO6_00425; carbamoyl-phosphate synthase large subunit: VVMO6_02564; carbamoyl-phosphate synthase small subunit: VVMO6_02565.
2-Oxoglutarate => L-Glutamate. L-Alanine + 2-Oxoglutarate <=> Pyruvate + L-Glutamate (R00258, EC 2.6.1.2). Catalysed by alanine-synthesizing transaminase: VVMO6_02113.
2-Oxoglutarate => L-Glutamate. L-Aspartate + 2-Oxoglutarate <=> Oxaloacetate + L-Glutamate (R00355, EC 2.6.1.1). Catalysed by aspartate aminotransferase: VVMO6_03813.

Name of this pathway: Arginine biosynthesis - Vibrio vulnificus MO6-24/O
KEGG pathway vvm00220
Class: Metabolism > Amino acid metabolism

[Modules complete in this genome]
Ornithine biosynthesis, glutamate => ornithine (M00028)
Arginine biosynthesis, ornithine => arginine (M00844)
